miBC2022_Adlercreutzia_murintestinalis_DSM112345-draft (thh32/MiMiC2): D-galactose detoxification
Organism: an organism or community that the file does not name
3 reactions and 1 gene.

reaction | equation | compartment | EC | gene rule | PMID
UDPglucose 4-epimerase | UDP-glucose ⇌ UDP-galactose | cytosol | 5.1.3.2 | NODE_21_length_39988_cov_15.439378_16688_17866 | -
UDP-N-acetyl-D-glucosamine 4-epimerase | UDP-N-acetylglucosamine ⇌ UDP-N-acetyl-D-galactosamine | cytosol | 5.1.3.7 | NODE_21_length_39988_cov_15.439378_16688_17866 | -
dTDPglucose 4-epimerase | dTDPglucose ⇌ dTDP-galactose | cytosol | 5.1.3.2 | NODE_21_length_39988_cov_15.439378_16688_17866 | -